seed.pwy7 in an organism or community that the file does not name
Subsystem of Bacillota_E_sp_3 (MetabioinfomicsLab/Sanguineti_2025_code), a genome-scale metabolic model of an organism or community that the file does not name. It holds 3 reactions and 1 gene.

- H2O + H+ + Cytosine => NH3 + Uracil in the cytosol. Cytosine aminohydrolase (EC 3.5.4.1), encoded by mca_mca_bin_173119_contig_155851_9_1271. KEGG R00974; MetaNetX MNXR96927.
- H2O + H+ + 5-Methylcytosine => NH3 + Thymine in the cytosol. 5-Methylcytosine aminohydrolase (EC 3.5.4.1), encoded by mca_mca_bin_173119_contig_155851_9_1271. KEGG R01411; MetaNetX MNXR101425.
- H2O + H+ + Creatinine => NH3 + N-Methylhydantoin in the cytosol. Creatinine iminohydrolase (EC 3.5.4.1), encoded by mca_mca_bin_173119_contig_155851_9_1271. KEGG R02922; MetaNetX MNXR107828.